Vitamin B6 metabolism in Salmonella enterica subsp enterica serovar Agona str 65 H 72
Subsystem of AGORA2 Salmonella enterica subsp enterica serovar Agona str 65 H 72, a genome-scale metabolic model of Salmonella enterica subsp enterica serovar Agona str 65 H 72, version 2.01. It holds 15 reactions and 22 genes.

1. Erythrose 4-phosphate dehydrogenase (E4PD), EC 1.2.1.72
   D-Erythrose 4-phosphate + H2O + NAD+ <=> 4-Phospho-D-erythronate + 2 H+ + NADH  (cytosol)
   Genes: (SA65_RS19875 or SA65_RS20890) or (WP_000218338.1 or SA65_RS08885)

2. Erythronate 4-phosphate (4per) dehydrogenase (PERD), EC 1.1.1.290
   4-Phospho-D-erythronate + NAD+ <=> H+ + NADH + 2-Oxo-3-hydroxy-4-phosphobutanoate  (cytosol)
   Genes: 1265671.3.2298_3.peg

3. O-Phospho-4-hydroxy-L-threonine:2-oxoglutarate aminotransferase (OHPBAT), EC 2.6.1.52
   L-glutamate + 2-Oxo-3-hydroxy-4-phosphobutanoate <=> 2-Oxoglutarate + O-Phospho-4-hydroxy-L-threonine  (cytosol)
   Genes: 1265671.3.2132.peg

4. 4-Hydroxy-L-threonine synthase (4HTHRS), EC 4.2.3.1
   H2O + O-Phospho-4-hydroxy-L-threonine => 4-Hydroxy-L-threonine + phosphate  (cytosol)
   Genes: SA65_RS24945 or WP_000781110.1

5. NAD-dependent threonine 4-phosphate dehydrogenase (PHTHRDH), EC 1.1.1.262
   NAD+ + O-Phospho-4-hydroxy-L-threonine <=> 2-Amino-3-oxo-4-phosphonooxybutyrate + H+ + NADH  (cytosol)
   Genes: 1265671.3.587_6.peg

6. 4-hydroxythreonine-4-phosphate dehydrogenase (AMOPBHL), EC 1.1.1.262
   2-Amino-3-oxo-4-phosphonooxybutyrate + H+ => 3-Amino-2-oxopropyl phosphate + CO2  (cytosol)
   Genes: SA65_RS09600 or SA65_RS26235 or WP_000448751.1

7. pyridoxine 5-phosphate synthase (PDX5PSYN), EC 2.6.99.2
   3-Amino-2-oxopropyl phosphate + 1-deoxy-D-xylulose 5-phosphate => 2 H2O + H+ + Pyridoxine 5-phosphate + phosphate  (cytosol)
   Genes: 1265671.3.2515.peg

8. Pyridoxine 5-Phosphate Oxidase (PDX5PO), EC 1.4.3.5
   O2 + Pyridoxine 5-phosphate => Hydrogen peroxide + Pyridoxal 5-phosphate  (cytosol)
   Genes: 1265671.3.675.peg

9. Pyridoxal 5-Phosphate Phosphatase (PYDXPP), EC 3.1.3.74
   H2O + Pyridoxal 5-phosphate => phosphate + Pyridoxal  (cytosol)
   Genes: 1265671.3.3220_16.peg

10. Pyridoxal Kinase (PYDXK), EC 2.7.1.35
   ATP + Pyridoxal => ADP + H+ + Pyridoxal 5-phosphate  (cytosol)
   Genes: 1265671.3.2361_11.peg or 1265671.3.673_11.peg

11. pyridoxine 5-phosphate oxidase (anaerboic (PDX5PO2), EC 1.4.3.5
   NAD+ + Pyridoxine 5-phosphate => H+ + NADH + Pyridoxal 5-phosphate  (cytosol)

12. 4-(phosphonooxy)threonine:NAD oxidoreductase (POTOR)
   NAD+ + O-Phospho-4-hydroxy-L-threonine <=> 3-Amino-2-oxopropyl phosphate + CO2 + NADH  (cytosol)
   Genes: SA65_RS09600 or WP_000448751.1 or SA65_RS26235

13. Pyridoxamine Kinase (PYDAMK), EC 2.7.1.35
   ATP + Pyridoxamine => ADP + H+ + Pyridoxamine 5-phosphate  (cytosol)
   Genes: (SA65_RS17640 or SA65_RS09980) or (SA65_RS24940 or WP_000241685.1)

14. Pyridoxamine 5-Phosphate Oxidase (PYAM5POr), EC 1.4.3.5
   H2O + O2 + Pyridoxamine 5-phosphate => Hydrogen peroxide + Ammonium + Pyridoxal 5-phosphate  (cytosol)
   Genes: SA65_RS09990

15. Pyridoxine Kinase (PYDXNK), EC 2.7.1.35
   ATP + Pyridoxine => ADP + H+ + Pyridoxine 5-phosphate  (cytosol)
   Genes: (SA65_RS09980 or SA65_RS17640) or (WP_000241685.1 or SA65_RS24940)

Genes: SA65_RS24945, WP_000781110.1, SA65_RS09600, SA65_RS26235, WP_000448751.1, SA65_RS19875, SA65_RS20890, WP_000218338.1, SA65_RS08885, 1265671.3.2132.peg, 1265671.3.675.peg, 1265671.3.2515.peg, 1265671.3.2298_3.peg, 1265671.3.587_6.peg, SA65_RS09990, SA65_RS17640, SA65_RS09980, SA65_RS24940, WP_000241685.1, 1265671.3.2361_11.peg, 1265671.3.673_11.peg, 1265671.3.3220_16.peg